Roseburia_intestinalis_M50/1_SEED_model (LuisSoares/MMinte): Arginine and proline metabolism
Organism: Roseburia intestinalis M50/1
22 reactions and 27 genes.
The model file names no subsystems; reactions are grouped by the subsystem or pathway that their identifiers have in BiGG, VMH, KEGG or MetaCyc, so a group may be only a fragment of its pathway.

1. Creatinine iminohydrolase, EC 3.5.4.1, 3.5.4.21
   H2O + H+ + Creatinine <-> NH3 + N-Methylhydantoin  (cytosol_0)
   Genes: fig|657315.3.peg.316

2. 1-Pyrroline-4-hydroxy-2-carboxylate aminohydrolase (decyclizing), EC 3.5.4.22
   NH3 + 2,5-Dioxopentanoate -> H2O + H+ + 1-Pyrroline-4-hydroxy-2-carboxylate  (cytosol_0)
   Genes: fig|657315.3.peg.314

3. gamma-glutamyl-gamma aminobutyric acid dehydrogenase, EC 1.2.1.-
   H2O + NADP + gamma-glutamyl-gamma-butyraldehyde -> NADPH + 2 H+ + gamma-Glutamyl-GABA  (cytosol_0)
   Genes: fig|657315.3.peg.3585

4. N2-Acetyl-L-ornithine:2-oxoglutarate aminotransferase, EC 2.6.1.11
   2-Oxoglutarate + N-Acetylornithine <-> L-Glutamate + 2-Acetamido-5-oxopentanoate  (cytosol_0)
   Genes: fig|657315.3.peg.2894

5. ATP:L-glutamate 5-phosphotransferase, EC 2.7.2.11
   ATP + L-Glutamate <-> ADP + L-Glutamyl 5-phosphate  (cytosol_0)
   Genes: fig|657315.3.peg.3551

6. L glutamate 5 semialdehyde NADP 5 oxidoreductase phosphorylating, EC 1.2.1.41
   NADPH + H+ + L-Glutamyl 5-phosphate -> NADP + Phosphate + L-Glutamate5-semialdehyde  (cytosol_0)
   Genes: fig|657315.3.peg.3548

7. L-glutamate 5-semialdehyde dehydratase (spontaneous)
   L-Glutamate5-semialdehyde -> H2O + H+ + 1-Pyrroline-5-carboxylate  (cytosol_0)
   Genes: unknown gene

8. L-Proline:NADP+ 5-oxidoreductase, EC 1.5.1.2
   NADP + L-Proline <-> NADPH + 2 H+ + 1-Pyrroline-5-carboxylate  (cytosol_0)
   Genes: fig|657315.3.peg.1953 or RefSeq.657315.3.FP929049.CDS.863286.864095.rev

9. L-Proline:NAD+ 5-oxidoreductase, EC 1.5.1.2
   NAD + L-Proline <-> NADH + 2 H+ + 1-Pyrroline-5-carboxylate  (cytosol_0)
   Genes: fig|657315.3.peg.1953 or RefSeq.657315.3.FP929049.CDS.863286.864095.rev

10. Acetyl-CoA:L-glutamate N-acetyltransferase, EC 2.3.1.1
   Acetyl-CoA + L-Glutamate -> CoA + H+ + N-Acetyl-L-glutamate  (cytosol_0)
   Genes: RefSeq.657315.3.FP929049.CDS.1794560.1795021.fwd or fig|657315.3.peg.2891

11. N2-Acetyl-L-ornithine:L-glutamate N-acetyltransferase, EC 2.3.1.35
   L-Glutamate + N-Acetylornithine <-> Ornithine + N-Acetyl-L-glutamate  (cytosol_0)
   Genes: fig|657315.3.peg.2891

12. L ornithine carboxy lyase putrescine forming, EC 4.1.1.17
   Ornithine + H+ -> CO2 + Putrescine  (cytosol_0)
   Genes: fig|657315.3.peg.523 or (fig|657315.3.peg.1737 or RefSeq.657315.3.FP929049.CDS.57305.58588.fwd)

13. L Arginine 4 aminobutanoate amidinotransferase, EC 2.1.4.1
   L-Arginine + GABA <-> Ornithine + 4-Guanidinobutanoate  (cytosol_0)
   Genes: fig|657315.3.peg.1133

14. Carbamoyl-phosphate:L-ornithine carbamoyltransferase, EC 2.1.3.3
   Ornithine + Carbamoylphosphate -> Phosphate + H+ + Citrulline  (cytosol_0)
   Genes: fig|657315.3.peg.1597

15. ATP:N-acetyl-L-glutamate 5-phosphotransferase, EC 2.7.2.8
   ATP + N-Acetyl-L-glutamate <-> ADP + n-acetylglutamyl-phosphate  (cytosol_0)
   Genes: (fig|657315.3.peg.2893 or RefSeq.657315.3.FP929049.CDS.1796494.1797393.fwd) or (fig|657315.3.peg.2893 or RefSeq.657315.3.FP929049.CDS.1796494.1797393.fwd)

16. N acetyl L glutamate 5 semialdehyde NADP 5 oxidoreductase phosphrylating, EC 1.2.1.38
   NADPH + H+ + n-acetylglutamyl-phosphate -> NADP + Phosphate + 2-Acetamido-5-oxopentanoate  (cytosol_0)
   Genes: fig|657315.3.peg.2888 or fig|657315.3.peg.2889

17. L arginine carboxy lyase agmatine forming, EC 4.1.1.19
   L-Arginine + H+ -> CO2 + Agmatine  (cytosol_0)
   Genes: RefSeq.657315.3.FP929049.CDS.1342876.1344330.fwd or fig|657315.3.peg.2424 or fig|657315.3.peg.523

18. Agmatine iminohydrolase, EC 3.5.3.12
   H2O + Agmatine -> NH3 + N-Carbamoylputrescine  (cytosol_0)
   Genes: RefSeq.657315.3.FP929049.CDS.1347812.1349035.fwd or fig|657315.3.peg.2428

19. 4-aminobutanal:NAD+ 1-oxidoreductase, EC 1.2.1.-, 1.2.1.19, 1.2.1.3
   H2O + NAD + 4-Aminobutanal -> NADH + 2 H+ + GABA  (cytosol_0)
   Genes: fig|657315.3.peg.3585

20. rxn05126, EC 1.2.1.-
   H2O + NAD + gamma-glutamyl-gamma-butyraldehyde -> NADH + 2 H+ + gamma-Glutamyl-GABA  (cytosol_0)
   Genes: fig|657315.3.peg.3585

21. Urea:carbon-dioxide ligase (ADP-forming), EC 6.3.4.6
   ATP + Urea + H2CO3 -> ADP + Phosphate + H+ + Allophanate  (cytosol_0)
   Genes: RefSeq.657315.3.FP929049.CDS.3358702.3362283.fwd or fig|657315.3.peg.545

22. Urea-1-carboxylate amidohydrolase, EC 3.5.1.54
   H2O + 3 H+ + Allophanate -> 2 CO2 + 2 NH3  (cytosol_0)
   Genes: fig|657315.3.peg.546 or RefSeq.657315.3.FP929049.CDS.3362300.3364006.fwd